Pathway: One carbon pool by folate - Chlamydia psittaci Mat116
KEGG pathway cpsa00670
Organism: Chlamydia psittaci Mat116 (Prokaryotes > Bacteria > Chlamydiota > Chlamydia)
The steps and any description are KEGG's general ones. This genome's genes are matched to them by orthology.
Class: Metabolism > Metabolism of cofactors and vitamins

## C1-unit interconversion, prokaryotes (module M00140, partly present)
(1) Tetrahydrofolate <=> 5,10-Methylenetetrahydrofolate. 5,10-Methylenetetrahydrofolate + Glycine + H2O <=> Tetrahydrofolate + L-Serine (R00945, EC 2.1.2.1). Catalysed by glycine hydroxymethyltransferase: AO9_01205.
(2) 5,10-Methylenetetrahydrofolate <=> 5,10-Methenyltetrahydrofolate. 5,10-Methylenetetrahydrofolate + NADP+ <=> 5,10-Methenyltetrahydrofolate + NADPH (R01220, EC 1.5.1.5). Catalysed by methylenetetrahydrofolate dehydrogenase (NADP+) / methenyltetrahydrofolate cyclohydrolase: AO9_02360.
(3) 5,10-Methenyltetrahydrofolate <=> 10-Formyltetrahydrofolate. 5,10-Methenyltetrahydrofolate + H2O <=> 10-Formyltetrahydrofolate + H+ (R01655, EC 3.5.4.9). Catalysed by methylenetetrahydrofolate dehydrogenase (NADP+) / methenyltetrahydrofolate cyclohydrolase: AO9_02360.
(4) 10-Formyltetrahydrofolate <=> Tetrahydrofolate. Reaction R00943. No gene is listed for this step.

## Further reactions
- Dihydrofolate <=> Tetrahydrofolate. Tetrahydrofolate + NAD+ <=> Dihydrofolate + NADH + H+ (R00936, EC 1.5.1.3). Catalysed by dihydrofolate reductase: AO9_05130.
- Dihydrofolate <=> Tetrahydrofolate. Tetrahydrofolate + NADP+ <=> Dihydrofolate + NADPH + H+ (R00939, EC 1.5.1.3). Catalysed by dihydrofolate reductase: AO9_05130.
- Folinic acid => 5,10-Methenyltetrahydrofolate. ATP + Folinic acid + H+ <=> ADP + Orthophosphate + 5,10-Methenyltetrahydrofolate (R02301, EC 6.3.3.2). Catalysed by 5-formyltetrahydrofolate cyclo-ligase: AO9_05110.
- Folate => Tetrahydrofolate. Tetrahydrofolate + 2 NAD+ <=> Folate + 2 NADH + 2 H+ (R00937, EC 1.5.1.3). Catalysed by dihydrofolate reductase: AO9_05130.
- Folate => Tetrahydrofolate. Tetrahydrofolate + 2 NADP+ <=> Folate + 2 NADPH + 2 H+ (R00940, EC 1.5.1.3). Catalysed by dihydrofolate reductase: AO9_05130.
- Folate <=> Dihydrofolate. Dihydrofolate + NAD+ <=> Folate + NADH + H+ (R02235, EC 1.5.1.3). Catalysed by dihydrofolate reductase: AO9_05130.
- Folate <=> Dihydrofolate. Dihydrofolate + NADP+ <=> Folate + NADPH + H+ (R02236, EC 1.5.1.3). Catalysed by dihydrofolate reductase: AO9_05130.

## Other genes on the map
- AO9_04790: dihydrolipoyl dehydrogenase [K00382; EC 1.8.1.4]
- AO9_01880: glycine cleavage system H protein [K02437]
